23973 (SBRG/Pseudomonas_putida_GEMs), a genome-scale metabolic model of an organism or community that the file does not name: subsystems with one or two reactions
The model file names no subsystems; reactions are grouped by the subsystem or pathway that their identifiers have in BiGG, VMH, KEGG or MetaCyc, so a group may be only a fragment of its pathway.

Benzoate degradation
- CoA + 3-Oxoadipyl-CoA → Acetyl-CoA + Succinyl-CoA in the cytosol. 3 oxoadipyl CoA thiolase (EC 2.3.1.16, 2.3.1.174), encoded by paaJ or pcaF-I.

Cofactor and Prosthetic Group Biosynthesis, Thiamine Metabolism
- 4-Hydroxy-benzyl alcohol + NAD+ ⇌ 4-Hydroxybenzaldehyde + H+ + NADH in the cytosol. 4 hydroxy benzyl alcohol dehydrogenase, no gene assigned.

Alternate Carbon, Butanediol Metabolism
- R Acetoin + CoA + NAD+ → Acetaldehyde + Acetyl-CoA + H+ + NADH in the cytosol. acetoin dehydrogenase, encoded by PP_0555 and PP_0554 and PP_0553 and PP_0556.

Methionine and cysteine metabolism
- S-Adenosyl-L-homocysteine + H2O ⇌ Adenosine + L-Homocysteine in the cytosol. adenosylhomocysteinase (EC 3.3.1.1), encoded by PP_4976.

Redox Metabolism
- Formaldehyde + H2O + NAD+ → Formate + 2 H+ + NADH in the cytosol. aldehyde dehydrogenase formaldehyde NAD (EC 1.2.1.1), encoded by PP_0328 or PP_3970.

Other Amino Acid Metabolism
- Acetamide + H2O → Acetate + Ammonium in the cytosol. amidase (EC 3.5.1.4), encoded by PP_3846.
- Choline + NAD+ → Betaine aldehyde + H+ + NADH in the cytosol. choline dehydrogenase (EC 1.1.99.1), encoded by PP_5064 or 12633_02849.

beta-Alanine metabolism
- L-Carnosine + H2O → Beta-Alanine + L-Histidine in the cytosol. Nalpha beta alanyl L histidine hydrolase IR (EC 3.4.13.3), encoded by PP_3844 or PP_0203.
- Beta-Alanine + Pyruvate ⇌ L-Alanine + Malonate semialdehyde in the cytosol. B alanine pyruvate aminotransferase (EC 2.6.1.18), encoded by PP_0596.

Biomass and maintenance functions
- ATP + H2O → ADP + H+ + Phosphate in the cytosol. ATP maintenance requirement (EC 3.6.1.15, 3.6.1.3, 3.6.1.5), no gene assigned.
- ATP + H2O → ADP + H+ + Phosphate in the cytosol. nucleoside triphosphatase ATP (EC 3.6.1.15), encoded by PP_4903.

Biotin metabolism
- ATP + Biotin + H+ → Biotinyl 5 AMP + Diphosphate in the cytosol. biotin acetyl CoA carboxylase ligase (EC 6.3.4.15), encoded by PP_0437.

ROS Detoxification
- 2 Hydrogen peroxide → 2 H2O + O2 in the cytosol. catalase (EC 1.11.1.6), encoded by PP_0115 or PP_3668.
- 2 H+ + 2 Superoxide anion → Hydrogen peroxide + O2 in the cytosol. superoxide dismutase (EC 1.15.1.1), encoded by PP_0915 or PP_0946.

Sulfite metabolism
- Hydrogen cyanide + Thiosulfate → H+ + Sulfite + Thiocyanate in the cytosol. Cyanide sulfurtransferase (EC 2.8.1.1), encoded by PP_0398 or PP_4907 or PP_5118.

Pyrimidine metabolism
- CTP + H2O + H+ → Ammonium + UTP in the cytosol. dCTP deaminase (EC 3.5.4.13), encoded by PP_1100.
- DUMP + H+ + 5,10-Methylenetetrahydrofolate + NADPH → DTMP + NADP+ + 5,6,7,8-Tetrahydrofolate in the cytosol. Thymidylate synthase (FAD dependent) (EC 2.1.1.148), encoded by 12633_00300.

Folate biosynthesis
- Dihydroneopterin → 2 Amino 4 hydroxy 6 hydroxymethyl 7 8 dihydropteridine + Glycolaldehyde in the cytosol. dihydroneopterin aldolase (EC 4.1.2.25), encoded by PP_0392.
- 2 Amino 4 hydroxy 6 hydroxymethyl 7 8 dihydropteridine + 4-Aminobenzoate → Dihydropteroate + H2O in the cytosol. dihydropteroate synthase (EC 2.5.1.15), encoded by PP_4717.

Fatty acid synthesis
- ATP + CoA + Decanoate (n-C10:0) → AMP + Decanoyl-CoA (n-C10:0CoA) + Diphosphate in the cytosol. fatty acid CoA ligase decanoate (EC 6.2.1.3), encoded by PP_4549 or PP_4550.
- 17 H+ + Isobutyryl-CoA + 6 Malonyl CoA + 12 NADPH → 6 CO2 + 7 CoA + Fatty acid (iso-C16:0) + 5 H2O + 12 NADP+ in the cytosol. B-ketoacyl synthetase (Iso-C16:0) (EC 2.3.1.41), encoded by 31800_03193.

Fatty Acid Degradation
- ATP + CoA + Tetradecanoate (n-C14:0) → AMP + Diphosphate + Tetradecanoyl-CoA (n-C14:0CoA) in the cytosol. fatty acid CoA ligase tetradecanoate (EC 6.2.1.3), encoded by PP_4549 or PP_4550.

Formaldehyde Metabolism
- 2 Formaldehyde + H2O ⇌ Formate + H+ + Methanol in the cytosol. formaldehyde dismutase (EC 1.2.99.4), encoded by PP_0328.

Methane metabolism
- Formate + NAD+ → CO2 + NADH in the cytosol. formate dehydrogenase (EC 1.2.1.2), encoded by (PP_2183 and PP_2184 and PP_2185 and PP_2186) or (PP_0489 and PP_0490 and PP_0491 and PP_0492).

Glycogen and sucrose metabolism
- 4 ADPglucose → 4 ADP + Glycogen 4 units linear glucan + 4 H+ in the cytosol. glycogen synthase ADPGlc 4 units (EC 2.4.1.21), encoded by PP_4050.

Glycerolipid metabolism
- D-Glyceraldehyde + H2O + NAD+ ⇌ (R)-Glycerate + 2 H+ + NADH in the cytosol. D Glyceraldehyde dehydrogenase (EC 1.2.1.3), encoded by PP_0545 or PP_2694.

Glycine, serine, alanine, and threonine metabolism
- H+ + Hydroxypyruvate + NADH ⇌ (R)-Glycerate + NAD+ in the cytosol. glycerate dehydrogenase (EC 1.1.1.29), encoded by PP_0762.
- L-Threonine ⇌ Acetaldehyde + Glycine in the cytosol. Threonine Aldolase (EC 4.1.2.5), encoded by PP_0321.

Glutathione metabolism
- 2 Reduced glutathione + Hydrogen peroxide → Oxidized glutathione + 2 H2O in the cytosol. glutathione peridoxase (EC 1.11.1.9), encoded by PP_1874 or PP_1686 or PP_0777.
- 5-Oxoproline + ATP + 2 H2O → ADP + L-Glutamate + H+ + Phosphate in the cytosol. 5 Oxoproline amidohydrolase ATP hydrolysing ir (EC 3.5.2.9), encoded by oplA and oplB.

Terpenoid backbone biosynthesis
- Hydroxymethylglutaryl CoA → Acetoacetate + Acetyl-CoA in the cytosol. hydroxymethylglutaryl CoA lyase (EC 4.1.3.4), encoded by PP_3540.

Heme Degradation
- 5 H+ + 3 NADPH + 3 O2 + Protoheme → Biliverdin cytosol + Carbon monoxide + Fe2+ + 3 H2O + 3 NADP+ in the cytosol. Heme oxygenase 1 (EC 1.14.99.3), encoded by hemO or PP_2582.

Amino acids and related molecules
- H2O + L-Isoleucine + NAD+ ⇌ (S)-3-Methyl-2-oxopentanoate + H+ + NADH + Ammonium in the cytosol. Valine dehydrogenase (EC 1.4.1.9), encoded by PP_4617.

Nucleotide Metabolism
- 5-Methylcytosine + H2O + H+ → Ammonium + Thymine in the cytosol. 5 Methylcytosine aminohydrolase (EC 3.5.2.3), encoded by codA.
- ATP + Ammonium + UTP → ADP + CTP + 2 H+ + Phosphate in the cytosol. CTP synthase  NH3 (EC 6.3.4.2), encoded by PP_1610.

Inositol Metabolism
- CoA + Malonate semialdehyde + NAD+ → Acetyl-CoA + CO2 + NADH in the cytosol. methylmalonate semialdehyde dehydrogenase malonic semialdehyde (EC 1.2.1.27), encoded by PP_0597.

Cofactor biosynthesis: Vitamin B12
- H+ + Precorrin 8 → Hydrogenobyrinate in the cytosol. precorrin 8X methylmutase (EC 5.4.1.2), encoded by PP_4828.
- S-Adenosyl-L-methionine + H2O + Precorrin 5 → Acetate + S-Adenosyl-L-homocysteine + H+ + Precorrin 6A in the cytosol. Precorrin 5 Precorrin 6X (EC 2.1.1.152), encoded by PP_3763.

Gluconeogenesis
- H+ + Lipoamide + Pyruvate → S-Acetyldihydrolipoamide + CO2 in the cytosol. pyruvate dehydrogenase lipoamide (EC 1.2.4.1), encoded by PP_0339.
- S-Acetyldihydrolipoamide + CoA ⇌ Acetyl-CoA + Dihydrolipoamide in the cytosol. pyruvate dehydrogenase dihydrolipoamide reversible (EC 2.3.1.12), encoded by PP_0338.

Aromatic Compounds Degradation, Homogentisate pathway
- O2 + L-Phenylalanine + Tetrahydromonapterin → Dihydromonapterin + H2O + L-Tyrosine in the cytosol. L Phenylalanine tetrahydrobiopterinoxygen oxidoreductase Tetrahydromonapterin (EC 1.14.16.1), encoded by phhA and phhB.

Respiration
- ATP + Diphosphate ⇌ ADP + Inorganic triphosphate in the cytosol. polyphosphate kinase (EC 2.7.4.1), encoded by PP_5217.
- ATP + Phosphate ⇌ ADP + Diphosphate in the cytosol. polyphosphate kinase (EC 2.7.4.1), encoded by PP_5217.

Inorganic polyphosphates metabolism
- 47 GDP + Polyphosphate 50 → 47 GTP + Inorganic triphosphate in the cytosol. polyphosphate utilization GDP dependent (EC 2.7.4.1), encoded by PP_5217.
- 47 ATP + Inorganic triphosphate ⇌ 47 ADP + Polyphosphate 50 in the cytosol. polyphosphate kinase PolyP synthesis (EC 2.7.4.1), encoded by PP_5217.

Nucleotides
- ATP + H+ + Sulfate → Adenosine 5'-phosphosulfate + Diphosphate in the cytosol. sulfate adenylyltransferase (EC 2.7.7.4), encoded by PP_1303 and PP_1304.
- DUDP + H2O → DUMP + H+ + Phosphate in the cytosol. Nucleoside-diphosphatase (dUDP) (EC 3.6.1.23), encoded by PP_5286.

Cofactor and Prosthetic Group Metabolism
- Hydrogen peroxide + Reduced thioredoxin → 2 H2O + Oxidized thioredoxin in the cytosol. hydrogen peroxide reductase thioredoxin (EC 1.11.1.15, 1.11.1.16), encoded by (PP_1235 and PP_5215) or (PP_1235 and PP_0510) or (PP_1235 and PP_5069).

UREA CYCLE
- H2O + 2 H+ + Urea → CO2 + 2 Ammonium in the cytosol. urease (EC 3.5.1.5), encoded by PP_2843 and PP_2844 and PP_2845 and PP_2842 and PP_2846 and PP_2848 and PP_2849 and PP_2847.

Biosynthesis of steroids
- 2-C-methyl-D-erythritol 4-phosphate + H+ + CTP → 4-(cytidine 5'-diphospho)-2-C-methyl-D-erythritol + Diphosphate in the cytosol. 2-C-methyl-D-erythritol 4-phosphate cytidylyltransferase (EC 2.7.7.60), encoded by PP_1614 or 12633_01184.
- 2-phospho-4-(cytidine 5'-diphospho)-2-C-methyl-D-erythritol → 2-C-methyl-D-erythritol 2,4-cyclodiphosphate + CMP in the cytosol. 2-C-methyl-D-erythritol 2,4-cyclodiphosphate synthase (EC 4.6.1.12), encoded by PP_1618.

Glutamate metabolism;Nitrogen metabolism
- ATP + L-Glutamate + Ammonium → ADP + L-Glutamine + H+ + Phosphate in the cytosol. Glutamate---ammonia ligase, (EC 6.3.1.2), encoded by PP_5046.

Cofactor and Prosthetic Group Biosynthesis, Pantothenate and CoA Biosynthesis
- ATP + H+ + Pantetheine 4'-phosphate → Dephospho-CoA + Diphosphate in the cytosol. pantetheine-4-phosphate adenylyltransferase (EC 2.7.7.3), encoded by PP_5123.

Fructose and mannose metabolism
- GTP + H+ + D-Mannose 1-phosphate → GDP-D-mannose + Diphosphate in the cytosol. Mannose 1 phosphate guanylyltransferase (EC 2.7.7.13), encoded by PP_1277 or PP_1776.
- NAD+ + D-Sorbitol → D-Fructose + H+ + NADH in the cytosol. D sorbitol dehydrogenase  D fructose producing (EC 1.1.1.14, 1.1.1.15), encoded by gutB.

Purine metabolism (De novo)
- ATP + Glycine + 5-Phospho-beta-D-ribosylamine → ADP + N1-(5-Phospho-D-ribosyl)glycinamide + H+ + Phosphate in the cytosol. Phosphoribosylamine---glycine ligase (EC 6.3.4.13), encoded by PP_4823.

Glutamate metabolism;Glutathione metabolism
- ATP + L-Cysteine + L-Glutamate → ADP + Gamma-L-Glutamyl-L-cysteine + H+ + Phosphate in the cytosol. Glutamate---cysteine ligase (EC 6.3.2.2), encoded by PP_0243 or PP_3253.

Cysteine metabolism;Sulfur metabolism
- Acetyl-CoA + L-Serine → O-Acetyl-L-serine + CoA in the cytosol. Serine O-acetyltransferase (EC 2.3.1.30), encoded by PP_0228 or PP_0840 or PP_1110 or PP_3136.

Transport, extracellular
- 2 Hydroxybutyrate [extracellular space] + H+ [extracellular space] ⇌ 2 Hydroxybutyrate [cytosol] + H+ [cytosol]. 2 hydroxybutyrate cotransport with proton, no gene assigned.
- L Sorbose [extracellular space] ⇌ L Sorbose [cytosol]. L sorbose reversible transport, no gene assigned.

Alkaloid biosynthesis II
- Cocaine + H2O → Benzoate + Ecgonine methyl ester + H+ in the endoplasmic reticulum. Carboxylesterase (cocaine) (er) (EC 3.1.1.84), encoded by 31800_04892.

CoA Catabolism
- H2O + Pantetheine 4'-phosphate → Phosphate + Pantetheine in the cytosol. Phosphatase (pan4p) (EC 3.1.3.-), encoded by 31800_02513.

Hyaluronan metabolism
- Hyaluronan biosynthesis, precursor 1 [extracellular space] + UDP-N-acetyl-D-glucosamine [cytosol] + UDP-D-glucuronate [cytosol] → 2 H+ [cytosol] + Hyaluronan [extracellular space] + 2 UDP [cytosol]. Hyaluronan synthase, encoded by 31800_03073.

Cellulose Metabolism
- Cellulose (n=4 repeating units) + H2O → 2 Cellobiose in the cytosol. Celluase, encoded by 12633_02139.